# Metabolic pathways - Tichowtungia aerotolerans (part 3 of 5)
KEGG pathway taer01100
Organism: Tichowtungia aerotolerans (Prokaryotes > Bacteria > Kiritimatiellota > Tichowtungia)
Derived from the reference map by orthology, which does not show that the pathway is active here.

## Heme biosynthesis, plants and bacteria, glutamate => heme (module M00121, partly present)
Step 7: Uroporphyrinogen III <=> Coproporphyrinogen III. Uroporphyrinogen III <=> Coproporphyrinogen III + 4 CO2 (R03197, EC 4.1.1.37). Catalysed by uroporphyrinogen decarboxylase: GT409_02445, GT409_14940, GT409_15155.
Step 8: Coproporphyrinogen III <=> Protoporphyrinogen IX. Reaction R03220 or R06895. No gene is listed for this step.
Step 9: Protoporphyrinogen IX <=> Protoporphyrin. Reaction R03222 or R09489 or R12605. No gene is listed for this step.
Step 10: Protoporphyrin <=> Heme. Reaction R00310. No gene is listed for this step.

## Pimeloyl-ACP biosynthesis, BioC-BioH pathway, malonyl-ACP => pimeloyl-ACP (module M00572, partly present)
Step 1: Malonyl-[acyl-carrier protein] <=> Malonyl-[acp] methyl ester. Reaction R09543. No gene is listed for this step.
Step 2: Malonyl-[acp] methyl ester <=> 3-Ketoglutaryl-[acp] methyl ester. Malonyl-[acp] methyl ester + Malonyl-[acyl-carrier protein] <=> 3-Ketoglutaryl-[acp] methyl ester + CO2 + Acyl-carrier protein (R10115, EC 2.3.1.179). Catalysed by 3-oxoacyl-[acyl-carrier-protein] synthase II: fabF, GT409_09345.
Step 3: 3-Ketoglutaryl-[acp] methyl ester <=> 3-Hydroxyglutaryl-[acp] methyl ester. 3-Ketoglutaryl-[acp] methyl ester + NADPH + H+ <=> 3-Hydroxyglutaryl-[acp] methyl ester + NADP+ (R10116, EC 1.1.1.100). Catalysed by 3-oxoacyl-[acyl-carrier protein] reductase: fabG (GT409_01210), GT409_11510.
Step 4: 3-Hydroxyglutaryl-[acp] methyl ester <=> Enoylglutaryl-[acp] methyl ester. 3-Hydroxyglutaryl-[acp] methyl ester <=> Enoylglutaryl-[acp] methyl ester + H2O (R10117, EC 4.2.1.59). Catalysed by 3-hydroxyacyl-[acyl-carrier-protein] dehydratase: fabZ (GT409_05285).
Step 5: Enoylglutaryl-[acp] methyl ester <=> Glutaryl-[acp] methyl ester. Reaction R10118. No gene is listed for this step.
Step 6: Glutaryl-[acp] methyl ester <=> 3-Ketopimeloyl-[acp] methyl ester. Glutaryl-[acp] methyl ester + Malonyl-[acyl-carrier protein] <=> 3-Ketopimeloyl-[acp] methyl ester + CO2 + Acyl-carrier protein (R10119, EC 2.3.1.179). Catalysed by 3-oxoacyl-[acyl-carrier-protein] synthase II: fabF, GT409_09345.
Step 7: 3-Ketopimeloyl-[acp] methyl ester <=> 3-Hydroxypimeloyl-[acp] methyl ester. 3-Ketopimeloyl-[acp] methyl ester + NADPH + H+ <=> 3-Hydroxypimeloyl-[acp] methyl ester + NADP+ (R10120, EC 1.1.1.100). Catalysed by 3-oxoacyl-[acyl-carrier protein] reductase: fabG, GT409_11510.
Step 8: 3-Hydroxypimeloyl-[acp] methyl ester <=> Enoylpimeloyl-[acp] methyl ester. 3-Hydroxypimeloyl-[acp] methyl ester <=> Enoylpimeloyl-[acp] methyl ester + H2O (R10121, EC 4.2.1.59). Catalysed by 3-hydroxyacyl-[acyl-carrier-protein] dehydratase: fabZ.
Step 9: Enoylpimeloyl-[acp] methyl ester <=> Pimeloyl-[acyl-carrier protein] methyl ester. Reaction R10122. No gene is listed for this step.
Step 10: Pimeloyl-[acyl-carrier protein] methyl ester <=> Pimeloyl-[acyl-carrier protein]. Reaction R09725. No gene is listed for this step.

## C5 isoprenoid biosynthesis, mevalonate pathway (module M00095, partly present)
Step 1: Acetyl-CoA <=> Acetoacetyl-CoA. Reaction R00238. No gene is listed for this step.
Step 2: Acetoacetyl-CoA + Acetyl-CoA <=> (S)-3-Hydroxy-3-methylglutaryl-CoA. (S)-3-Hydroxy-3-methylglutaryl-CoA + CoA <=> Acetyl-CoA + H2O + Acetoacetyl-CoA (R01978, EC 2.3.3.10). Catalysed by hydroxymethylglutaryl-CoA synthase: GT409_05405.
Step 3: (S)-3-Hydroxy-3-methylglutaryl-CoA <=> (R)-Mevalonate. (R)-Mevalonate + CoA + 2 NADP+ <=> (S)-3-Hydroxy-3-methylglutaryl-CoA + 2 NADPH + 2 H+ (R02082, EC 1.1.1.34). Catalysed by hydroxymethylglutaryl-CoA reductase (NADPH): GT409_05415.
Step 4: (R)-Mevalonate <=> (R)-5-Phosphomevalonate. ATP + (R)-Mevalonate <=> ADP + (R)-5-Phosphomevalonate (R02245, EC 2.7.1.36). Catalysed by mevalonate kinase: mvk (GT409_07790), GT409_07795.
Step 5: (R)-5-Phosphomevalonate <=> (R)-5-Diphosphomevalonate. Reaction R03245. No gene is listed for this step.
Step 6: (R)-5-Diphosphomevalonate <=> Isopentenyl diphosphate. ATP + (R)-5-Diphosphomevalonate <=> ADP + Orthophosphate + Isopentenyl diphosphate + CO2 (R01121, EC 4.1.1.33). Catalysed by diphosphomevalonate decarboxylase: mvaD (GT409_09865).
Step 7: Isopentenyl diphosphate <=> Dimethylallyl diphosphate (R01123, EC 5.3.3.2). Catalysed by isopentenyl-diphosphate Delta-isomerase: GT409_05410.

## Guanine ribonucleotide biosynthesis, IMP => GDP,GTP (module M00050, partly present)
Step 1: IMP <=> Xanthosine 5'-phosphate. IMP + NAD+ + H2O <=> Xanthosine 5'-phosphate + NADH + H+ (R01130, EC 1.1.1.205). Catalysed by IMP dehydrogenase: guaB (GT409_08855).
Step 2: Xanthosine 5'-phosphate <=> GMP. ATP + Xanthosine 5'-phosphate + Ammonia <=> AMP + Diphosphate + GMP (R01230, EC 6.3.5.2). Catalysed by GMP synthase (glutamine-hydrolysing): guaA (GT409_08650). Alternatively: ATP + Xanthosine 5'-phosphate + L-Glutamine + H2O <=> AMP + Diphosphate + GMP + L-Glutamate (R01231, EC 6.3.5.2). Catalysed by GMP synthase (glutamine-hydrolysing): guaA.
Step 3: GMP <=> GDP. ATP + GMP <=> ADP + GDP (R00332, EC 2.7.4.8). Catalysed by guanylate kinase: GT409_05155.
Step 4: GDP <=> GTP. Reaction R00330. No gene is listed for this step.

## Deoxyribonucleotide biosynthesis, ADP/GDP/CDP/UDP => dATP/dGTP/dCTP/dUTP (module M00053, partly present)
Step 1: ADP <=> dADP. dADP + Thioredoxin disulfide + H2O <=> Thioredoxin + ADP (R02017, EC 1.17.4.1). Catalysed by ribonucleoside-diphosphate reductase alpha chain: GT409_11405; ribonucleoside-diphosphate reductase beta chain: GT409_11400.
Step 2: dADP <=> dATP. Reaction R01137. No gene is listed for this step.
Step 3: New starting compound: GDP <=> dGDP. dGDP + Thioredoxin disulfide + H2O <=> GDP + Thioredoxin (R02019, EC 1.17.4.1). Catalysed by ribonucleoside-diphosphate reductase alpha chain: GT409_11405; ribonucleoside-diphosphate reductase beta chain: GT409_11400.
Step 4: dGDP <=> dGTP. Reaction R01857. No gene is listed for this step.
Step 5: New starting compound: CDP <=> dCDP. dCDP + Thioredoxin disulfide + H2O <=> Thioredoxin + CDP (R02024, EC 1.17.4.1). Catalysed by ribonucleoside-diphosphate reductase alpha chain: GT409_11405; ribonucleoside-diphosphate reductase beta chain: GT409_11400.
Step 6: dCDP <=> dCTP. Reaction R02326. No gene is listed for this step.
Step 7: New starting compound: UDP <=> dUDP. dUDP + Thioredoxin disulfide + H2O <=> Thioredoxin + UDP (R02018, EC 1.17.4.1). Catalysed by ribonucleoside-diphosphate reductase alpha chain: GT409_11405; ribonucleoside-diphosphate reductase beta chain: GT409_11400.
Step 8: dUDP <=> dUTP. Reaction R02331. No gene is listed for this step.

## Glucuronate degradation, glucuronate => pyruvate + glyceraldehyde-3P (module M00061, partly present)
Step 1: D-Glucuronate <=> D-Fructuronate (R01482, EC 5.3.1.12). Catalysed by glucuronate isomerase: uxaC (GT409_04830).
Step 2: D-Fructuronate <=> D-Mannonate. Reaction R02454. No gene is listed for this step.
Step 3: D-Mannonate <=> 2-Dehydro-3-deoxy-D-gluconate. D-Mannonate <=> 2-Dehydro-3-deoxy-D-gluconate + H2O (R05606, EC 4.2.1.8). Catalysed by mannonate dehydratase: GT409_05175.
Step 4: 2-Dehydro-3-deoxy-D-gluconate <=> 2-Dehydro-3-deoxy-6-phospho-D-gluconate. ATP + 2-Dehydro-3-deoxy-D-gluconate <=> ADP + 2-Dehydro-3-deoxy-6-phospho-D-gluconate (R01541, EC 2.7.1.45). Catalysed by 2-dehydro-3-deoxygluconokinase: GT409_02280, GT409_04815, GT409_05170, GT409_13170.
Step 5: 2-Dehydro-3-deoxy-6-phospho-D-gluconate <=> Pyruvate + D-Glyceraldehyde 3-phosphate. 2-Dehydro-3-deoxy-6-phospho-D-gluconate <=> D-Glyceraldehyde 3-phosphate + Pyruvate (R05605, EC 4.1.2.14). Catalysed by 2-dehydro-3-deoxyphosphogluconate aldolase / (4S)-4-hydroxy-2-oxoglutarate aldolase: eda (GT409_02290), eda (GT409_04810).

## Pyridoxal phosphate biosynthesis, erythrose-4P => pyridoxal-P (module M00124, partly present)
Step 1: D-Erythrose 4-phosphate <=> 4-Phospho-D-erythronate. Reaction R01825. No gene is listed for this step.
Step 2: 4-Phospho-D-erythronate <=> 2-Oxo-3-hydroxy-4-phosphobutanoate. 4-Phospho-D-erythronate + NAD+ <=> 2-Oxo-3-hydroxy-4-phosphobutanoate + NADH + H+ (R04210, EC 1.1.1.290). Catalysed by erythronate-4-phosphate dehydrogenase: GT409_07245.
Step 3: 2-Oxo-3-hydroxy-4-phosphobutanoate <=> O-Phospho-4-hydroxy-L-threonine. O-Phospho-4-hydroxy-L-threonine + 2-Oxoglutarate <=> 2-Oxo-3-hydroxy-4-phosphobutanoate + L-Glutamate (R05085, EC 2.6.1.52). Catalysed by phosphoserine aminotransferase: serC.
Step 4: O-Phospho-4-hydroxy-L-threonine <=> 2-Amino-3-oxo-4-phosphonooxybutyrate. Reaction R05681. No gene is listed for this step.
Step 5: 2-Amino-3-oxo-4-phosphonooxybutyrate <=> 3-Amino-2-oxopropyl phosphate. Reaction R07406. No gene is listed for this step.
Step 6: 3-Amino-2-oxopropyl phosphate <=> Pyridoxine phosphate. 3-Amino-2-oxopropyl phosphate + 1-Deoxy-D-xylulose 5-phosphate <=> Pyridoxine phosphate + Orthophosphate + 2 H2O (R05838, EC 2.6.99.2). Catalysed by pyridoxine 5-phosphate synthase: GT409_07050.
Step 7: Pyridoxine phosphate <=> Pyridoxal phosphate. Pyridoxine phosphate + Oxygen <=> Hydrogen peroxide + Pyridoxal phosphate (R00278, EC 1.4.3.5). Catalysed by pyridoxamine 5'-phosphate oxidase: pdxH (GT409_00425).

## Pyrimidine deoxyribonucleotide biosynthesis, UDP => dTTP (module M00938, partly present)
Step 1: UDP <=> dUDP. Reaction R02018 (GT409_11405, GT409_11400), as in step 7 of module M00053.
Step 2: dUDP <=> dUTP. Reaction R02331. No gene is listed for this step.
Step 3: dUTP <=> dUMP. dUTP + H2O <=> dUMP + Diphosphate (R02100, EC 3.6.1.23). Catalysed by dUTP diphosphatase: GT409_13230.
Step 4: dUMP <=> dTMP. dUMP + 5,10-Methylenetetrahydrofolate <=> Dihydrofolate + dTMP (R02101, EC 2.1.1.45). Catalysed by thymidylate synthase: thyA (GT409_10005).
Step 5: dTMP <=> dTDP. ATP + dTMP <=> ADP + dTDP (R02094, EC 2.7.4.9). Catalysed by dTMP kinase: GT409_00255.
Step 6: dTDP <=> dTTP. Reaction R02093. No gene is listed for this step.

## Methionine degradation (module M00035, partly present)
Step 1: L-Methionine <=> S-Adenosyl-L-methionine. Orthophosphate + Diphosphate + S-Adenosyl-L-methionine <=> ATP + L-Methionine + H2O (R00177, EC 2.5.1.6). Catalysed by S-adenosylmethionine synthetase: GT409_12670.
Step 2: S-Adenosyl-L-methionine <=> S-Adenosyl-L-homocysteine. S-Adenosyl-L-methionine + DNA cytosine <=> S-Adenosyl-L-homocysteine + 5-Methylcytosine in DNA (R04858, EC 2.1.1.37). Catalysed by DNA (cytosine-5)-methyltransferase 1: dcm (GT409_01380).
Step 3: S-Adenosyl-L-homocysteine <=> L-Homocysteine. S-Adenosyl-L-homocysteine + H2O <=> Adenosine + L-Homocysteine (R00192, EC 3.13.2.1). Catalysed by adenosylhomocysteinase: GT409_03845.
Step 4: L-Serine + L-Homocysteine <=> L-Cystathionine. Reaction R01290. No gene is listed for this step.

## Adenine ribonucleotide biosynthesis, IMP => ADP,ATP (module M00049, partly present)
Step 1: IMP <=> N6-(1,2-Dicarboxyethyl)-AMP. GTP + IMP + L-Aspartate <=> GDP + Orthophosphate + N6-(1,2-Dicarboxyethyl)-AMP (R01135, EC 6.3.4.4). Catalysed by adenylosuccinate synthase: GT409_12455.
Step 2: N6-(1,2-Dicarboxyethyl)-AMP <=> AMP. N6-(1,2-Dicarboxyethyl)-AMP <=> Fumarate + AMP (R01083, EC 4.3.2.2). Catalysed by adenylosuccinate lyase: purB.
Step 3: AMP <=> ADP. ATP + AMP <=> 2 ADP (R00127, EC 2.7.4.3). Catalysed by adenylate kinase: GT409_01800.
Step 4: ADP <=> ATP. Reaction R00331. No gene is listed for this step.

## Pyrimidine ribonucleotide biosynthesis, UMP => UDP/UTP,CDP/CTP (module M00052, partly present)
Step 1: UMP <=> UDP. ATP + UMP <=> ADP + UDP (R00158, EC 2.7.4.22). Catalysed by uridylate kinase: GT409_00150.
Step 2: UDP <=> UTP. Reaction R00156. No gene is listed for this step.
Step 3: UTP <=> CTP. ATP + UTP + Ammonia <=> ADP + Orthophosphate + CTP (R00571, EC 6.3.4.2). Catalysed by CTP synthase: GT409_09405. Alternatively: ATP + UTP + L-Glutamine + H2O <=> ADP + Orthophosphate + CTP + L-Glutamate (R00573, EC 6.3.4.2). Catalysed by CTP synthase: GT409_09405.
Step 4: CTP <=> CDP. Reaction R00570. No gene is listed for this step.

## CMP-KDO biosynthesis, ribulose-5P => CMP-KDO (module M00063, partly present)
Step 1: D-Ribulose 5-phosphate <=> D-Arabinose 5-phosphate. D-Arabinose 5-phosphate <=> D-Ribulose 5-phosphate (R01530, EC 5.3.1.13). Catalysed by arabinose-5-phosphate isomerase: GT409_09425.
Step 2: D-Arabinose 5-phosphate <=> 3-Deoxy-D-manno-octulosonate 8-phosphate. 3-Deoxy-D-manno-octulosonate 8-phosphate + Orthophosphate <=> Phosphoenolpyruvate + D-Arabinose 5-phosphate + H2O (R03254, EC 2.5.1.55). Catalysed by 2-dehydro-3-deoxyphosphooctonate aldolase (KDO 8-P synthase): kdsA (GT409_12635).
Step 3: 3-Deoxy-D-manno-octulosonate 8-phosphate <=> 3-Deoxy-D-manno-octulosonate. Reaction R03350. No gene is listed for this step.
Step 4: 3-Deoxy-D-manno-octulosonate <=> CMP-3-deoxy-D-manno-octulosonate. CTP + 3-Deoxy-D-manno-octulosonate <=> Diphosphate + CMP-3-deoxy-D-manno-octulosonate (R03351, EC 2.7.7.38). Catalysed by 3-deoxy-manno-octulosonate cytidylyltransferase (CMP-KDO synthetase): kdsB (GT409_12625).

## C1-unit interconversion, prokaryotes (module M00140, partly present)
Step 1: Tetrahydrofolate <=> 5,10-Methylenetetrahydrofolate. 5,10-Methylenetetrahydrofolate + Glycine + H2O <=> Tetrahydrofolate + L-Serine (R00945, EC 2.1.2.1). Catalysed by glycine hydroxymethyltransferase: rpiB (GT409_03820).
Step 2: 5,10-Methylenetetrahydrofolate <=> 5,10-Methenyltetrahydrofolate. 5,10-Methylenetetrahydrofolate + NADP+ <=> 5,10-Methenyltetrahydrofolate + NADPH (R01220, EC 1.5.1.5). Catalysed by methylenetetrahydrofolate dehydrogenase (NADP+) / methenyltetrahydrofolate cyclohydrolase: folD (GT409_00120).
Step 3: 5,10-Methenyltetrahydrofolate <=> 10-Formyltetrahydrofolate. 5,10-Methenyltetrahydrofolate + H2O <=> 10-Formyltetrahydrofolate + H+ (R01655, EC 3.5.4.9). Catalysed by methylenetetrahydrofolate dehydrogenase (NADP+) / methenyltetrahydrofolate cyclohydrolase: folD.
Step 4: 10-Formyltetrahydrofolate <=> Tetrahydrofolate. Reaction R00943. No gene is listed for this step.

## Assimilatory sulfate reduction, sulfate => H2S (module M00176, partly present)
Step 1: Sulfate <=> Adenylyl sulfate. ATP + Sulfate <=> Diphosphate + Adenylyl sulfate (R00529, EC 2.7.7.4). Catalysed by bifunctional enzyme CysN/CysC: cysN (GT409_12215); sulfate adenylyltransferase subunit 2: cysD (GT409_12210).
Step 2: Adenylyl sulfate <=> 3'-Phosphoadenylyl sulfate. ATP + Adenylyl sulfate <=> ADP + 3'-Phosphoadenylyl sulfate (R00509, EC 2.7.1.25). Catalysed by bifunctional enzyme CysN/CysC: cysN.
Step 3: 3'-Phosphoadenylyl sulfate <=> Sulfite. Thioredoxin + 3'-Phosphoadenylyl sulfate <=> Thioredoxin disulfide + Sulfite + Adenosine 3',5'-bisphosphate (R02021, EC 1.8.4.8). Catalysed by phosphoadenosine phosphosulfate reductase: GT409_07120.
Step 4: Sulfite <=> Hydrogen sulfide. Reaction R00858 or R00859. No gene is listed for this step.

## Isoleucine biosynthesis, pyruvate => 2-oxobutanoate (module M00535, partly present)
Step 1: Pyruvate <=> (R)-2-Methylmalate. Reaction R07399. No gene is listed for this step.
Step 2: (R)-2-Methylmalate <=> 2-Methylmaleate. (R)-2-Methylmalate <=> 2-Methylmaleate + H2O (R03896, EC 4.2.1.35). Catalysed by 3-isopropylmalate/(R)-2-methylmalate dehydratase large subunit: leuC; 3-isopropylmalate/(R)-2-methylmalate dehydratase small subunit: leuD.
Step 3: 2-Methylmaleate <=> D-erythro-3-Methylmalate. 2-Methylmaleate + H2O <=> D-erythro-3-Methylmalate (R03898, EC 4.2.1.35). Catalysed by 3-isopropylmalate/(R)-2-methylmalate dehydratase large subunit: leuC; 3-isopropylmalate/(R)-2-methylmalate dehydratase small subunit: leuD.
Step 4: D-erythro-3-Methylmalate <=> 2-Oxobutanoate. 2-Oxobutanoate + CO2 + NADH + H+ <=> D-erythro-3-Methylmalate + NAD+ (R00994, EC 1.1.1.85). Catalysed by 3-isopropylmalate dehydrogenase: GT409_00945, leuB.

## Galactose degradation, Leloir pathway, galactose => alpha-D-glucose-1P (module M00632, partly present)
Step 1: D-Galactose <=> alpha-D-Galactose (R10619, EC 5.1.3.3). Catalysed by aldose 1-epimerase: GT409_05420.
Step 2: alpha-D-Galactose <=> alpha-D-Galactose 1-phosphate. ATP + alpha-D-Galactose <=> ADP + alpha-D-Galactose 1-phosphate (R01092, EC 2.7.1.6). Catalysed by galactokinase: galK (GT409_05430).
Step 3: alpha-D-Galactose 1-phosphate + UDP-glucose <=> UDP-alpha-D-galactose + D-Glucose 1-phosphate. Reaction R00955. No gene is listed for this step.
Step 4: UDP-alpha-D-galactose <=> UDP-glucose. UDP-glucose <=> UDP-alpha-D-galactose (R00291, EC 5.1.3.2). Catalysed by UDP-glucose 4-epimerase: galE (GT409_09100).

## Assimilatory nitrate reduction, nitrate => ammonia (module M00531, partly present)
Step 1: Nitrate <=> Nitrite. Reaction R00791 or R00794 or R00796 or R00798. No gene is listed for this step.
Step 2: Nitrite <=> Ammonia. Ammonia + 2 H2O + 6 Oxidized ferredoxin <=> Nitrite + 6 Reduced ferredoxin + 6 H+ (R00790, EC 1.7.7.1). Catalysed by ferredoxin-nitrite reductase: GT409_07110. Alternatively: Ammonia + 3 NAD+ + 2 H2O <=> Nitrite + 3 NADH + 3 H+ (R00787, EC 1.7.1.4). Catalysed by nitrite reductase [NAD(P)H] large subunit: GT409_05970. Alternatively: Ammonia + 3 NADP+ + 2 H2O <=> Nitrite + 3 NADPH + 3 H+ (R00789, EC 1.7.1.4). Catalysed by nitrite reductase [NAD(P)H] large subunit: GT409_05970.

## Guanine ribonucleotide degradation, GMP => Urate (module M00959, partly present)
Step 1: GMP <=> Guanosine. GMP + H2O <=> Guanosine + Orthophosphate (R01227, EC 3.1.3.5). Catalysed by 5'-nucleotidase: GT409_11395; 5'/3'-nucleotidase: surE (GT409_12705).
Step 2: Guanosine <=> Guanine. Guanosine + Orthophosphate <=> Guanine + alpha-D-Ribose 1-phosphate (R02147, EC 2.4.2.1). Catalysed by purine-nucleoside phosphorylase: GT409_01310; purine/pyrimidine-nucleoside phosphorylase: GT409_08620.
Step 3: Guanine <=> Xanthine. Guanine + H2O <=> Xanthine + Ammonia (R01676, EC 3.5.4.3). Catalysed by guanine deaminase: GT409_01315.
Step 4: Xanthine <=> Urate. Reaction R02103 or R02107. No gene is listed for this step.

## Thiamine salvage pathway, HMP/HET => TMP (module M00899, partly present)
Step 1: 5-(2-Hydroxyethyl)-4-methylthiazole <=> 4-Methyl-5-(2-phosphooxyethyl)thiazole. Reaction R04448. No gene is listed for this step.
Step 2: New starting compound: 4-Amino-5-hydroxymethyl-2-methylpyrimidine <=> 4-Amino-2-methyl-5-(phosphooxymethyl)pyrimidine. ATP + 4-Amino-5-hydroxymethyl-2-methylpyrimidine <=> ADP + 4-Amino-2-methyl-5-(phosphooxymethyl)pyrimidine (R03471, EC 2.7.1.49). Catalysed by hydroxymethylpyrimidine/phosphomethylpyrimidine kinase: thiD.
Step 3: 4-Amino-2-methyl-5-(phosphooxymethyl)pyrimidine <=> 4-Amino-5-hydroxymethyl-2-methylpyrimidine diphosphate. Reaction R04509 (thiD), as in step 7 of module M00127.
Step 4: 4-Amino-5-hydroxymethyl-2-methylpyrimidine diphosphate + 4-Methyl-5-(2-phosphooxyethyl)thiazole <=> Thiamin monophosphate. 4-Amino-5-hydroxymethyl-2-methylpyrimidine diphosphate + 4-Methyl-5-(2-phosphooxyethyl)thiazole <=> Diphosphate + Thiamin monophosphate (R03223, EC 2.5.1.3). Catalysed by thiamine-phosphate pyrophosphorylase: thiE.

## Glycogen degradation, glycogen => glucose-6P (module M00855, partly present)
Step 1: Starch <=> D-Glucose 1-phosphate. Starch + Orthophosphate <=> Amylose + D-Glucose 1-phosphate (R02111, EC 2.4.1.1). Catalysed by glycogen phosphorylase: glgP (GT409_14125); 4-alpha-glucanotransferase: malQ (GT409_15000).
Step 2: D-Glucose 1-phosphate <=> D-Glucose 6-phosphate (R08639, EC 5.4.2.2). Catalysed by phosphoglucomutase: GT409_09965.

## Further reactions
  Acetoacetyl-[acp] <=> (3R)-3-Hydroxybutanoyl-[acyl-carrier protein]. (3R)-3-Hydroxybutanoyl-[acyl-carrier protein] + NADP+ <=> Acetoacetyl-[acp] + NADPH + H+ (R04533, EC 1.1.1.100). Catalysed by 3-oxoacyl-[acyl-carrier protein] reductase: fabG, GT409_11510.
  (3R)-3-Hydroxybutanoyl-[acyl-carrier protein] <=> But-2-enoyl-[acyl-carrier protein]. (3R)-3-Hydroxybutanoyl-[acyl-carrier protein] <=> But-2-enoyl-[acyl-carrier protein] + H2O (R04428, EC 4.2.1.59). Catalysed by 3-hydroxyacyl-[acyl-carrier-protein] dehydratase: fabZ.
  Butyryl-[acp] + Malonyl-[acyl-carrier protein] <=> 3-Oxohexanoyl-[acp]. Butyryl-[acp] + Malonyl-[acyl-carrier protein] <=> 3-Oxohexanoyl-[acp] + CO2 + Acyl-carrier protein (R04952, EC 2.3.1.179). Catalysed by 3-oxoacyl-[acyl-carrier-protein] synthase II: fabF, GT409_09345.
  3-Oxohexanoyl-[acp] <=> (3R)-3-Hydroxyhexanoyl-[acyl-carrier protein]. (3R)-3-Hydroxyhexanoyl-[acyl-carrier protein] + NADP+ <=> 3-Oxohexanoyl-[acp] + NADPH + H+ (R04953, EC 1.1.1.100). Catalysed by 3-oxoacyl-[acyl-carrier protein] reductase: fabG, GT409_11510.
  (3R)-3-Hydroxyhexanoyl-[acyl-carrier protein] <=> trans-Hex-2-enoyl-[acp]. (3R)-3-Hydroxyhexanoyl-[acyl-carrier protein] <=> trans-Hex-2-enoyl-[acp] + H2O (R04954, EC 4.2.1.59). Catalysed by 3-hydroxyacyl-[acyl-carrier-protein] dehydratase: fabZ.
  Hexanoyl-[acp] + Malonyl-[acyl-carrier protein] <=> 3-Oxooctanoyl-[acp]. Hexanoyl-[acp] + Malonyl-[acyl-carrier protein] <=> 3-Oxooctanoyl-[acp] + CO2 + Acyl-carrier protein (R04957, EC 2.3.1.179). Catalysed by 3-oxoacyl-[acyl-carrier-protein] synthase II: fabF, GT409_09345.
  3-Oxooctanoyl-[acp] <=> (3R)-3-Hydroxyoctanoyl-[acyl-carrier protein]. (3R)-3-Hydroxyoctanoyl-[acyl-carrier protein] + NADP+ <=> 3-Oxooctanoyl-[acp] + NADPH + H+ (R04536, EC 1.1.1.100). Catalysed by 3-oxoacyl-[acyl-carrier protein] reductase: fabG, GT409_11510.
  (3R)-3-Hydroxyoctanoyl-[acyl-carrier protein] <=> trans-Oct-2-enoyl-[acp]. (3R)-3-Hydroxyoctanoyl-[acyl-carrier protein] <=> trans-Oct-2-enoyl-[acp] + H2O (R04537, EC 4.2.1.59). Catalysed by 3-hydroxyacyl-[acyl-carrier-protein] dehydratase: fabZ.
  Octanoyl-[acp] + Malonyl-[acyl-carrier protein] <=> 3-Oxodecanoyl-[acp]. Octanoyl-[acp] + Malonyl-[acyl-carrier protein] <=> 3-Oxodecanoyl-[acp] + CO2 + Acyl-carrier protein (R04960, EC 2.3.1.179). Catalysed by 3-oxoacyl-[acyl-carrier-protein] synthase II: fabF, GT409_09345.
  3-Oxodecanoyl-[acp] <=> (3R)-3-Hydroxydecanoyl-[acyl-carrier protein]. (3R)-3-Hydroxydecanoyl-[acyl-carrier protein] + NADP+ <=> 3-Oxodecanoyl-[acp] + NADPH (R04534, EC 1.1.1.100). Catalysed by 3-oxoacyl-[acyl-carrier protein] reductase: fabG, GT409_11510.
  (3R)-3-Hydroxydecanoyl-[acyl-carrier protein] <=> trans-Dec-2-enoyl-[acp]. (3R)-3-Hydroxydecanoyl-[acyl-carrier protein] <=> trans-Dec-2-enoyl-[acp] + H2O (R04535, EC 4.2.1.59). Catalysed by 3-hydroxyacyl-[acyl-carrier-protein] dehydratase: fabZ.
  Decanoyl-[acp] + Malonyl-[acyl-carrier protein] <=> 3-Oxododecanoyl-[acp]. Decanoyl-[acp] + Malonyl-[acyl-carrier protein] <=> 3-Oxododecanoyl-[acp] + CO2 + Acyl-carrier protein (R04963, EC 2.3.1.179). Catalysed by 3-oxoacyl-[acyl-carrier-protein] synthase II: fabF, GT409_09345.
  3-Oxododecanoyl-[acp] <=> (3R)-3-Hydroxydodecanoyl-[acyl-carrier protein]. (3R)-3-Hydroxydodecanoyl-[acyl-carrier protein] + NADP+ <=> 3-Oxododecanoyl-[acp] + NADPH + H+ (R04964, EC 1.1.1.100). Catalysed by 3-oxoacyl-[acyl-carrier protein] reductase: fabG, GT409_11510.
  (3R)-3-Hydroxydodecanoyl-[acyl-carrier protein] <=> trans-Dodec-2-enoyl-[acp]. (3R)-3-Hydroxydodecanoyl-[acyl-carrier protein] <=> trans-Dodec-2-enoyl-[acp] + H2O (R04965, EC 4.2.1.59). Catalysed by 3-hydroxyacyl-[acyl-carrier-protein] dehydratase: fabZ.
  Dodecanoyl-[acyl-carrier protein] + Malonyl-[acyl-carrier protein] <=> 3-Oxotetradecanoyl-[acp]. Dodecanoyl-[acyl-carrier protein] + Malonyl-[acyl-carrier protein] <=> 3-Oxotetradecanoyl-[acp] + CO2 + Acyl-carrier protein (R04726, EC 2.3.1.179). Catalysed by 3-oxoacyl-[acyl-carrier-protein] synthase II: fabF, GT409_09345.
  3-Oxotetradecanoyl-[acp] <=> (3R)-3-Hydroxytetradecanoyl-[acyl-carrier protein]. (3R)-3-Hydroxytetradecanoyl-[acyl-carrier protein] + NADP+ <=> 3-Oxotetradecanoyl-[acp] + NADPH + H+ (R04566, EC 1.1.1.100). Catalysed by 3-oxoacyl-[acyl-carrier protein] reductase: fabG, GT409_11510.
  (3R)-3-Hydroxytetradecanoyl-[acyl-carrier protein] <=> trans-Tetradec-2-enoyl-[acp]. (3R)-3-Hydroxytetradecanoyl-[acyl-carrier protein] <=> trans-Tetradec-2-enoyl-[acp] + H2O (R04568, EC 4.2.1.59). Catalysed by 3-hydroxyacyl-[acyl-carrier-protein] dehydratase: fabZ.
  Tetradecanoyl-[acp] + Malonyl-[acyl-carrier protein] <=> 3-Oxohexadecanoyl-[acp]. Tetradecanoyl-[acp] + Malonyl-[acyl-carrier protein] <=> 3-Oxohexadecanoyl-[acp] + CO2 + Acyl-carrier protein (R04968, EC 2.3.1.179). Catalysed by 3-oxoacyl-[acyl-carrier-protein] synthase II: fabF, GT409_09345.
  3-Oxohexadecanoyl-[acp] <=> (3R)-3-Hydroxypalmitoyl-[acyl-carrier protein]. (3R)-3-Hydroxypalmitoyl-[acyl-carrier protein] + NADP+ <=> 3-Oxohexadecanoyl-[acp] + NADPH + H+ (R04543, EC 1.1.1.100). Catalysed by 3-oxoacyl-[acyl-carrier protein] reductase: fabG, GT409_11510.
  (3R)-3-Hydroxypalmitoyl-[acyl-carrier protein] <=> trans-Hexadec-2-enoyl-[acp]. (3R)-3-Hydroxypalmitoyl-[acyl-carrier protein] <=> trans-Hexadec-2-enoyl-[acp] + H2O (R04544, EC 4.2.1.59). Catalysed by 3-hydroxyacyl-[acyl-carrier-protein] dehydratase: fabZ.
  Fumarate <=> (S)-Malate. (S)-Malate <=> Fumarate + H2O (R01082, EC 4.2.1.2). Catalysed by fumarate hydratase, class II: GT409_13255.
  Long-chain trans-2-enoyl-[acyl-carrier protein] => Long-chain acyl-[acyl-carrier protein]. Long-chain acyl-[acyl-carrier protein] + NAD+ <=> Long-chain trans-2-enoyl-[acyl-carrier protein] + NADH + H+ (R13261, EC 1.3.1.118). Catalysed by meromycolic acid enoyl-[acyl-carrier protein] reductase: GT409_01570.
  Very-long-chain trans-2-enoyl-[acyl-carrier protein] => Very-long-chain acyl-[acyl-carrier protein]. Very-long-chain acyl-[acyl-carrier protein] + NAD+ <=> Very-long-chain trans-2-enoyl-[acyl-carrier protein] + NADH + H+ (R13265, EC 1.3.1.118). Catalysed by meromycolic acid enoyl-[acyl-carrier protein] reductase: GT409_01570.
  Ultra-long-chain mono-unsaturated trans-2-enoyl-[acyl-carrier protein] <=> Ultra-long-chain mono-unsaturated acyl-[acyl-carrier protein]. Ultra-long-chain mono-unsaturated acyl-[acyl-carrier protein] + NAD+ <=> Ultra-long-chain mono-unsaturated trans-2-enoyl-[acyl-carrier protein] + NADH + H+ (R13269, EC 1.3.1.118). Catalysed by meromycolic acid enoyl-[acyl-carrier protein] reductase: GT409_01570.
  Ultra-long-chain di-unsaturated trans-2-enoyl-[acyl-carrier protein] <=> Ultra-long-chain di-unsaturated acyl-[acyl-carrier protein]. Ultra-long-chain di-unsaturated acyl-[acyl-carrier protein] + NAD+ <=> Ultra-long-chain di-unsaturated trans-2-enoyl-[acyl-carrier protein] + NADH + H+ (R13273, EC 1.3.1.118). Catalysed by meromycolic acid enoyl-[acyl-carrier protein] reductase: GT409_01570.
  4-Hydroxy-2-oxopentanoate <=> Pyruvate + Acetaldehyde. Acetaldehyde + Pyruvate <=> 4-Hydroxy-2-oxopentanoate (R00750, EC 4.1.3.39). Catalysed by 4-hydroxy 2-oxovalerate aldolase: GT409_10040.
  Acetaldehyde <=> Acetyl-CoA. Acetaldehyde + CoA + NAD+ <=> Acetyl-CoA + NADH + H+ (R00228, EC 1.2.1.10). Catalysed by acetaldehyde dehydrogenase / alcohol dehydrogenase: adhE (GT409_02575).
  Pyruvate <=> Phosphoenolpyruvate. ATP + Pyruvate + Orthophosphate <=> AMP + Phosphoenolpyruvate + Diphosphate (R00206, EC 2.7.9.1). Catalysed by pyruvate, orthophosphate dikinase: GT409_02085.
  Pyruvate <=> Oxaloacetate. ATP + Pyruvate + HCO3- <=> ADP + Orthophosphate + Oxaloacetate (R00344, EC 6.4.1.1). Catalysed by pyruvate carboxylase subunit B: GT409_13435.
  2-Oxoglutarate <=> L-Glutamate. L-Glutamate + NADP+ + H2O <=> 2-Oxoglutarate + Ammonia + NADPH + H+ (R00248, EC 1.4.1.13, 1.4.1.4). Catalysed by glutamate dehydrogenase (NADP+): GT409_07810; glutamate synthase (NADPH) large chain: GT409_07955; glutamate synthase (NADPH) small chain: GT409_07115, gltA (GT409_07800), gltD (GT409_07845).
  D-Erythrose 4-phosphate + Glycerone phosphate <=> Sedoheptulose 1,7-bisphosphate. Sedoheptulose 1,7-bisphosphate <=> Glycerone phosphate + D-Erythrose 4-phosphate (R01829, EC 4.1.2.13). Catalysed by fructose-bisphosphate aldolase, class II: fbaA.
  4-Methylthio-2-oxobutanoic acid <=> L-Methionine. 4-Methylthio-2-oxobutanoic acid + L-Glutamate <=> L-Methionine + 2-Oxoglutarate (R07396, EC 2.6.1.57). Catalysed by aromatic-amino-acid transaminase: GT409_06330.
  Uroporphyrinogen III <=> Precorrin 2. 2 S-Adenosyl-L-methionine + Uroporphyrinogen III <=> 2 S-Adenosyl-L-homocysteine + Precorrin 2 (R03194, EC 2.1.1.107). Catalysed by uroporphyrinogen III methyltransferase / synthase: GT409_03760.
  Hydroxypyruvate <=> D-Glycerate. D-Glycerate + NAD+ <=> Hydroxypyruvate + NADH + H+ (R01388, EC 1.1.1.29). Catalysed by glycerate dehydrogenase: GT409_09975.
  D-Glycerate <=> 2-Phospho-D-glycerate. D-Glycerate + ATP <=> 2-Phospho-D-glycerate + ADP (R08572, EC 2.7.1.165). Catalysed by glycerate 2-kinase: GT409_04865.
  2-Phosphoglycolate <=> Glycolate. 2-Phosphoglycolate + H2O <=> Glycolate + Orthophosphate (R01334, EC 3.1.3.18). Catalysed by phosphoglycolate phosphatase: GT409_10740.
  Uridine <=> alpha-D-Ribose 1-phosphate. Uridine + Orthophosphate <=> Uracil + alpha-D-Ribose 1-phosphate (R01876, EC 2.4.2.2). Catalysed by pyrimidine-nucleoside phosphorylase: GT409_01335; purine/pyrimidine-nucleoside phosphorylase: GT409_08620.
  D-Ribulose 1-phosphate <=> Glycerone phosphate. D-Ribulose 1-phosphate <=> Glycerone phosphate + Glycolaldehyde (R12696, EC 4.1.2.17). Catalysed by L-fuculose-phosphate aldolase: GT409_15055.
  1,4-Dihydroxy-2-naphthoate + all-trans-Polyprenyl diphosphate <=> Demethylmenaquinol. all-trans-Polyprenyl diphosphate + 1,4-Dihydroxy-2-naphthoate <=> Demethylmenaquinol + Diphosphate + CO2 (R10757, EC 2.5.1.74). Catalysed by 1,4-dihydroxy-2-naphthoate polyprenyltransferase: menA (GT409_00015).
  N-Succinyl-2-L-amino-6-oxoheptanedioate <=> N-Succinyl-LL-2,6-diaminoheptanedioate. N-Succinyl-LL-2,6-diaminoheptanedioate + 2-Oxoglutarate <=> N-Succinyl-2-L-amino-6-oxoheptanedioate + L-Glutamate (R04475, EC 2.6.1.17). Catalysed by acetylornithine/N-succinyldiaminopimelate aminotransferase: GT409_11495.
  (GlcA)2 (GlcNAc)2 (S)2 <=> (GlcA)2 (GlcNAc)1 (S)2. G13038 + H2O <=> G13039 + N-Acetyl-D-glucosamine (R07816, EC 3.2.1.50). Catalysed by alpha-N-acetylglucosaminidase: GT409_13365.
  Phenylacetic acid <=> Phenylacetyl-CoA. ATP + Phenylacetic acid + CoA <=> AMP + Diphosphate + Phenylacetyl-CoA (R02539, EC 6.2.1.30). Catalysed by phenylacetate-CoA ligase: GT409_14390, GT409_14400.
  (Z)-But-2-ene-1,2,3-tricarboxylate <=> (2S,3R)-3-Hydroxybutane-1,2,3-tricarboxylate. (2S,3R)-3-Hydroxybutane-1,2,3-tricarboxylate <=> (Z)-But-2-ene-1,2,3-tricarboxylate + H2O (R04425, EC 4.2.1.99). Catalysed by aconitate hydratase 2 / 2-methylisocitrate dehydratase: acnB.
  L-Leucine <=> 4-Methyl-2-oxopentanoate. L-Leucine + 2-Oxoglutarate <=> 4-Methyl-2-oxopentanoate + L-Glutamate (R01090, EC 2.6.1.42). Catalysed by branched-chain amino acid aminotransferase: ilvE, GT409_02935.
  4-Methyl-2-oxopentanoate + Thiamin diphosphate <=> 3-Methyl-1-hydroxybutyl-ThPP + CO2 (R07601, EC 1.2.4.4). Catalysed by 2-oxoisovalerate dehydrogenase E1 component: GT409_01975, GT409_11010.
  3-Methyl-1-hydroxybutyl-ThPP + Enzyme N6-(lipoyl)lysine <=> [Dihydrolipoyllysine-residue (2-methylpropanoyl)transferase] S-(3-methylbutanoyl)dihydrolipoyllysine + Thiamin diphosphate (R07602, EC 1.2.4.4). Catalysed by 2-oxoisovalerate dehydrogenase E1 component: GT409_01975, GT409_11010.
  D-Fructose 6-phosphate <=> D-Mannose 6-phosphate. D-Mannose 6-phosphate <=> D-Fructose 6-phosphate (R00772, EC 5.3.1.8). Catalysed by mannose-6-phosphate isomerase: GT409_00135.
  2-C-Methyl-D-erythritol 4-phosphate <=> 4-(Cytidine 5'-diphospho)-2-C-methyl-D-erythritol. 2-C-Methyl-D-erythritol 4-phosphate + CTP <=> 4-(Cytidine 5'-diphospho)-2-C-methyl-D-erythritol + Diphosphate (R05633, EC 2.7.7.60). Catalysed by 2-C-methyl-D-erythritol 4-phosphate cytidylyltransferase: GT409_00950.
  N-Acetyl-L-citrulline <=> L-Citrulline. N-Acetyl-L-citrulline + H2O <=> Acetate + L-Citrulline (R09107, EC 3.5.1.16). Catalysed by acetylornithine deacetylase: GT409_05770.
  Anthraniloyl-CoA <=> 2-Methylquinolin-4-ol. Anthraniloyl-CoA + 2 Malonyl-CoA <=> 2-Methylquinolin-4-ol + 3 CO2 + 3 CoA (R12049, EC 2.3.1.-). Catalysed by acyl carrier protein: acpP (GT409_01205).
  Indoleglycerol phosphate <=> Indole. Indoleglycerol phosphate <=> Indole + D-Glyceraldehyde 3-phosphate (R02340, EC 4.2.1.20). Catalysed by tryptophan synthase alpha chain: GT409_00450; tryptophan synthase beta chain: trpB.
  5,10-Methylenetetrahydrofolate <=> 5-Methyltetrahydrofolate. 5-Methyltetrahydrofolate + NAD+ <=> 5,10-Methylenetetrahydrofolate + NADH + H+ (R07168, EC 1.5.1.54). Catalysed by methylenetetrahydrofolate reductase (NADH): metF (GT409_08445).
